Glycerophospholipid metabolism in Succinatimonas hippei YIT 12066
Subsystem of 762983.3 (emmamglass/ProbioticsAndWomensHealth), a genome-scale metabolic model of Succinatimonas hippei YIT 12066. It holds 14 reactions and 12 genes.
The model file names no subsystems; reactions are grouped by the subsystem or pathway that their identifiers have in BiGG, VMH, KEGG or MetaCyc, so a group may be only a fragment of its pathway.
Identifiers like serm:CLM71_00920 are KEGG genes, often of other species, which seem to stand in for this genome's matching genes.

1. Glycerophosphodiester phosphodiesterase (Glycerophosphoethanolamine), EC 3.1.4.2, 3.1.4.46
   Glycerophosphoethanolamine + H2O → Glycerol-3-phosphate + Aminoethanol + H+  (cytosol)
   Genes: serm:CLM71_00920 or glp:Glo7428_3320 or asr:WL1483_146

2. 1.1.1.8-RXN, EC 1.1.1.94
   NAD + Glycerol-3-phosphate ⇌ NADH + H+ + Glycerone-phosphate  (cytosol)
   Genes: thap:FNC98_00735

3. Glycerol-3-Phosphate Dehydrogenase (Nad(P)+)-(Nadp), EC 1.1.1.94
   NADP + Glycerol-3-phosphate ⇌ NADPH + H+ + Glycerone-phosphate  (cytosol)
   Genes: thap:FNC98_00735

4. CDPdiacylglycerol:sn-glycerol-3-phosphate 3-phosphatidyltransferase, EC 2.7.8.5
   CDP-diacylglycerol + Glycerol-3-phosphate ⇌ Phosphatidylglycerophosphate + CMP + H+  (cytosol)
   Genes: tau:Tola_1549

5. Phosphatidylglycerophosphate phosphohydrolase, EC 3.1.3.27
   H2O + Phosphatidylglycerophosphate ⇌ Phosphate + Phosphatidylglycerol  (cytosol)
   Genes: zal:AZF00_16840

6. cardiolipin synthase, EC 2.7.8.-
   2 Phosphatidylglycerol ⇌ Glycerol + Cardiolipin  (cytosol)
   Genes: anr:Ana3638_18280 or xph:XppCFBP6546_13635

7. Sn-Glycero-3-Phosphocholine Glycerophosphohydrolase, EC 3.1.4.2, 3.1.4.46
   Glycerophosphocholine + H2O → Choline + H+ + Glycerol-3-phosphate  (cytosol)
   Genes: serm:CLM71_00920 or glp:Glo7428_3320 or asr:WL1483_146

8. Phsophatidyl-L-serine carboxy-lyase, EC 4.1.1.65
   H+ + ps_BS ⇌ Phosphatidylethanolamine + CO2  (cytosol)
   Genes: lbj:LBJ_1632 or prr:AT705_13245

9. Phosphatidylethanolamine 2-acylhydrolase, EC 3.1.1.4
   H2O + Phosphatidylethanolamine ⇌ L-2-Lysophosphatidylethanolamine + Carboxylic acid + H+  (cytosol)
   Genes: bvi:Bcep1808_6306

10. Phosphatidylserine 1-acylhydrolase, EC 3.1.1.32
   H2O + ps_BS ⇌ 2-Acyl-sn-glycero-3-phosphoserine + Carboxylic acid + H+  (cytosol)
   Genes: bvi:Bcep1808_6306

11. Phosphatidylethanolamine 1-acylhydrolase, EC 3.1.1.32
   H2O + Phosphatidylethanolamine ⇌ L-1-Lysophosphatidylethanolamine + Carboxylic acid + H+  (cytosol)
   Genes: bvi:Bcep1808_6306

12. CTP:phosphatidate cytidyltransferase, EC 2.7.7.41
   CTP + 1,2-diacyl-sn-glycerol 3-phosphate ⇌ PPi + CDP-diacylglycerol  (cytosol)
   Genes: tau:Tola_2106

13. Phosphatidylcholine 2-acylhydrolase, EC 3.1.1.4
   Lecithin + H2O ⇌ 2-Lysolecithin + H+ + Fatty acid  (cytosol)
   Genes: bvi:Bcep1808_6306

14. Phosphatidylcholine 1-acylhydrolase, EC 3.1.1.32
   H2O + Lecithin ⇌ 3-Lysolecithin + H+ + Fatty acid  (cytosol)
   Genes: bvi:Bcep1808_6306